Starch and sucrose metabolism in Staphylococcus aureus HI013
Subsystem of AGORA2 Staphylococcus aureus HI013, a genome-scale metabolic model of Staphylococcus aureus HI013, version 2.01. It holds 5 reactions and 3 genes.

- H2O + Sucrose 6-phosphate → D-Fructose + D-Glucose 6-phosphate in the cytosol. beta-fructofuranosidase (EC 3.2.1.26), no gene assigned.
- H2O + Maltose → 2 D-glucose in the cytosol. Alpha-Glucosidase (EC 3.2.1.20), encoded by SWA_RS14410.
- H2O + Maltose 6-phosphate → D-Glucose 6-phosphate + D-glucose in the cytosol. maltose-6-phosphate hydrolase (EC 3.2.1.122), no gene assigned.
- Acetyl-CoA + Maltose ⇌ Acetyl-maltose + CoA in the cytosol. maltose O-acetyltransferase (EC 2.3.1.79), encoded by SWA_RS06200.
- H2O + alpha,alpha-Trehalose 6-phosphate → D-Glucose 6-phosphate + D-glucose in the cytosol. trehalose-6-phosphate hydrolase (EC 3.2.1.93), encoded by SWA_RS09175.